One subsystem of Path2Models BMID000000140813, a genome-scale metabolic model of Thermotoga thermarum DSM 5069: 8 reactions and 11 genes.
The model assigns no subsystems; reactions are grouped by the KEGG pathway of their KEGG reaction, so a group may be only a fragment of its pathway. Arrows are two-way because the pipeline did not curate directions.

1. L-Glutamate:ammonia ligase (ADP-forming), EC 6.3.1.2
   H(+) + L-glutamine zwitterion + ADP + phosphate <=> NH4(+) + ATP + L-glutamate  (intracellular)
   Genes: Theth_1726 or MetaCyc_GHXV_1760_MONOMER

2. L-Glutamate:NADP+ oxidoreductase (transaminating), EC 1.4.1.13
   H(+) + 2-oxoglutarate + L-glutamine zwitterion + NADPH <=> NADP(+) + 2 L-glutamate  (intracellular)
   Genes: Theth_0814 or Theth_0874 or Theth_1270 or Theth_1344

3. L-glutamate:NAD+ oxidoreductase (transaminating), EC 1.4.1.14
   H(+) + NADH(2-) + 2-oxoglutarate + L-glutamine zwitterion <=> NAD(+) + 2 L-glutamate  (intracellular)
   Genes: Theth_0814 or Theth_0874 or Theth_1270 or Theth_1344

4. L-glutamate:NAD+ oxidoreductase (deaminating), EC 1.4.1.2, 1.4.1.3, 1.4.1.4
   H2O + NAD(+) + L-glutamate <=> H(+) + NADH(2-) + NH4(+) + 2-oxoglutarate  (intracellular)
   Genes: Theth_1344 or Theth_0814 or Theth_0874 or Theth_1270

5. L-Glutamate:NADP+ oxidoreductase (deaminating), EC 1.4.1.13, 1.4.1.2, 1.4.1.3, 1.4.1.4
   H2O + NADP(+) + L-glutamate <=> H(+) + NH4(+) + 2-oxoglutarate + NADPH  (intracellular)
   Genes: Theth_1344 or Theth_0814 or Theth_0874 or Theth_1270 or MetaCyc_GHXV_1376_MONOMER or MetaCyc_GHXV_1377_MONOMER

6. Carbon-dioxide:ammonia ligase (ADP-forming,carbamate-phosphorylating), EC 6.3.4.16
   3 H(+) + carbamoyl phosphate(2-) + 2 ADP + phosphate <=> CO(2) + NH4(+) + H2O + 2 ATP  (intracellular)
   Genes: Theth_1462 or MetaCyc_GHXV_1579_MONOMER

7. Formamide amidohydrolase, EC 3.5.1.49
   formamide + H2O <=> NH4(+) + formate  (intracellular)
   Genes: MetaCyc_GHXV_133_MONOMER

8. ATP:carbamate phosphotransferase, EC 2.7.2.2, 6.3.4.16
   ATP + carbamate <=> carbamoyl phosphate(2-) + ADP  (intracellular)
   Genes: Theth_1462

Subsystem: Nitrogen metabolism